Methionine and cysteine metabolism in Serratia marcescens WW4
Subsystem of AGORA2 Serratia marcescens WW4, a genome-scale metabolic model of Serratia marcescens WW4, version 2.01. It holds 27 reactions and 24 genes.

reaction | equation | compartment | EC | gene rule | PMID
HKMPPI: 2-Hydroxy-3-keto-5-methylthiopentenyl-1-phosphate isomerase | 2-Hydroxy-3-keto-5-methylthiopentenyl-1-phosphate → 2,3-diketo-5-methylthio-1-phosphopentane | cytosol | 5.3.2.5 | SMWW4_RS04465 | -
DKMPPD3: Acireductone Synthase (Homo Sapiens) | 2,3-diketo-5-methylthio-1-phosphopentane + H2O → 1,2-Dihydroxy-5-(Methylthio)Pent-1-En-3-One + H+ + phosphate | cytosol | - | SMWW4_RS04465 | -
DKMPPD2: Acireductone Dixoygenase 1 (Homo Sapiens) | 1,2-Dihydroxy-5-(Methylthio)Pent-1-En-3-One + O2 → 2-keto-4-methylthiobutyrate + Formate + H+ | cytosol | - | SMWW4_RS04470 | -
UNK3: 2-keto-4-methylthiobutyrate transamination | 2-keto-4-methylthiobutyrate + L-glutamate → 2-Oxoglutarate + L-methionine | cytosol | 2.6.1.5, 2.6.1.57 | SMWW4_RS04455 | -
METAT: Methionine Adenosyltransferase | ATP + H2O + L-methionine → S-Adenosyl-L-methionine + phosphate + Diphosphate | cytosol | 2.5.1.6 | SMWW4_RS20605 | -
5MTHCYST: Methyltransferase | 5 Methyltetrahydropteroyltri L glutamate + S-Adenosyl-L-homocysteine + H+ ⇌ S-Adenosyl-L-methionine + Tetrahydropteroyltri L glutamate | cytosol | 2.1.1.- | SMWW4_RS01230 or SMWW4_RS20405 | -
HCYSMT: homocysteine S-methyltransferase | S-Adenosyl-L-methionine + L-homocysteine → S-Adenosyl-L-homocysteine + H+ + L-methionine | cytosol | 2.1.1.10 | SMWW4_RS18080 | -
AHC: Adenosylhomocysteinase | S-Adenosyl-L-homocysteine + H2O ⇌ Adenosine + L-homocysteine | cytosol | 3.3.1.1 | SMWW4_RS06775 | -
CYSTS: Cystathionine Beta-Synthase | L-homocysteine + L-serine → L-cystathionine + H2O | cytosol | 4.2.1.22 | SMWW4_RS08195 | -
CYSTGL: Cystathionine G-Lyase | L-cystathionine + H2O → 2-Oxobutanoate + L-cysteine + Ammonium | cytosol | 4.4.1.1 | SMWW4_RS08190 | -
SHSL4r: O-succinylhomoserine lyase (elimination), reversible | H2O + O-Succinyl-L-homoserine ⇌ 2-Oxobutanoate + H+ + Ammonium + Succinate | cytosol | 4.2.99.9 | SMWW4_RS23885 | -
SHSL1r: O-succinylhomoserine lyase reversible | L-cysteine + O-Succinyl-L-homoserine ⇌ L-cystathionine + H+ + Succinate | cytosol | 4.2.99.9 | SMWW4_RS23885 | -
CYSTL: cystathionine b-lyase | L-cystathionine + H2O → L-homocysteine + Ammonium + Pyruvate | cytosol | 4.4.1.8 | SMWW4_RS21060 or SMWW4_RS14170 | -
HCYSMT2: Homocysteine Methyltransferase | L-homocysteine + S-Methyl-L-methionine → H+ + 2 L-methionine | cytosol | 2.1.1.10 | SMWW4_RS18080 | -
METSOXR1r: L-methionine-S-oxide reductase, reversible | L-Methionine Sulfoxide + Reduced thioredoxin ⇌ H2O + L-methionine + Oxidized thioredoxin | cytosol | 1.8.4.13, 1.8.4.14 | SMWW4_RS02095 | -
METSr: 5-MethyltetrahydrofolateL-homocysteine S-methyltransferase | 5-Methyltetrahydrofolate + L-homocysteine ⇌ H+ + L-methionine + 5,6,7,8-Tetrahydrofolate | cytosol | 2.1.1.13 | SMWW4_RS22515 | -
CYSS3r: cysteine synthase (Thiosulfate) | O-Acetyl-L-serine + Reduced thioredoxin + thiosulfate(2-) ⇌ Acetate + L-cysteine + H+ + Sulfite + Oxidized thioredoxin | cytosol | 2.5.1.47 | SMWW4_RS17960 or SMWW4_RS17990 | -
CYSDS: Cysteine Desulfhydrase | L-cysteine + H2O → Hydrogen sulfide + Ammonium + Pyruvate | cytosol | 4.4.1.1 | SMWW4_RS08190 or SMWW4_RS21060 | -
CYSS: cysteine synthase | O-Acetyl-L-serine + Hydrogen sulfide → Acetate + L-cysteine + H+ | cytosol | 2.5.1.47 | SMWW4_RS17990 or SMWW4_RS17960 | -
METB1: O-Acetyl-L-homoserine succinate-lyase (adding cysteine) | O-Acetyl-L-homoserine + L-cysteine → Acetate + L-cystathionine + H+ | cytosol | 2.5.1.48 | SMWW4_RS23885 | -
MTHPTGHM: 5 methyltetrahydropteroyltriglutamate homocysteine S methyltransferase | 5 Methyltetrahydropteroyltri L glutamate + L-homocysteine → L-methionine + Tetrahydropteroyltri L glutamate | cytosol | 2.1.1.14 | SMWW4_RS20405 or SMWW4_RS01230 | -
AHCYSNS_r: S-adenosylhomocysteine nucleosidase reversible | S-Adenosyl-L-homocysteine + H2O ⇌ Adenine + S-Ribosyl-L-homocysteine | cytosol | 3.2.2.9 | SMWW4_RS03940 and SMWW4_RS03940 | -
RHCCE: S-ribosylhomocysteine cleavage enzyme | S-Ribosyl-L-homocysteine → 4,5-dihydroxy-2,3-pentanedione + L-homocysteine | cytosol | 4.4.1.21 | SMWW4_RS04250 | -
HSST: homoserine O-succinyltransferase | L-homoserine + Succinyl-CoA → CoA + O-Succinyl-L-homoserine | cytosol | 2.3.1.46 | SMWW4_RS22560 | -
RE3009C | Phosphoadenosine phosphosulfate + Reduced thioredoxin → 2 H+ + adenosine 3,5-bismonophosphate(4-) + Sulfite + Oxidized thioredoxin | cytosol | - | SMWW4_RS04045 and unknown gene | -
SERATi: Serine acetyltransferase (EC 2.3.1.30) | Acetyl-CoA + L-serine → O-Acetyl-L-serine + CoA | cytosol | 2.3.1.30 | SMWW4_RS24025 | -
r0060: L-Serine Ammonia-Lyase Ec:4.3.1.17 | L-serine → Ammonium + Pyruvate | cytosol | 4.3.1.17 | (SMWW4_RS08265 or SMWW4_RS14280) and (SMWW4_RS08265 or SMWW4_RS14280) | -